ppGpp biosynthesis in an organism or community that the file does not name
Subsystem of Generated by homology with MetaCyc database (JunGeng/Microbiota-D3), a genome-scale metabolic model of an organism or community that the file does not name. It holds 4 reactions and 2 genes.

reaction | equation | compartment | EC | gene rule | PMID
RXN0-6427: guanosine 3'-diphosphate 5'-triphosphate 3'-diphosphatase | pppGpp + H2O => GTP + diphosphate + H+ | system | 3.1.7.2 | WP_040893965.1 | 365225
GDPPYPHOSKIN-RXN: GDP diphosphokinase;GDP pyrophosphokinase | ATP + GDP => AMP + ppGpp | system | 2.7.6.5 | WP_040893965.1 | -
PPGPPSYN-RXN: guanosine-3',5'-bis(diphosphate) 3'-diphosphatase | ppGpp + H2O => GDP + diphosphate + H+ | system | 3.1.7.2 | WP_040893965.1 | -
GDPKIN-RXN: GDP kinase | ATP + GDP => ADP + GTP | system | 2.7.4.6 | WP_008117467.1 | -